UDP-N-acetylmuramoyl-pentapeptide biosynthesis I (meso-diaminopimelate containing) in an organism or community that the file does not name
Subsystem of output_pathwaytools_sf301 (PaulineGHG/aucomana), a genome-scale metabolic model of an organism or community that the file does not name. It holds 6 reactions and 7 genes.

1. D-alanine-D-alanine ligase B (DALADALALIG-RXN)
   2 D-alanine + ATP -> H+ + D-alanyl-D-alanine + phosphate + ADP  (cytosol)
   Genes: (SF0089) or (SF0232)

2. glutamate racemase (GLUTRACE-RXN)
   L-glutamate <-> D-glutamate  (cytosol)
   Genes: SF4049

3. UDP-N-acetylmuramoylalanine-D-glutamate ligase (UDP-NACMURALA-GLU-LIG-RXN)
   UDP-N-acetyl-α-D-muramoyl-L-alanine + ATP + D-glutamate -> UDP-N-acetyl-α-D-muramoyl-L-alanyl-D-glutamate + phosphate + ADP + H+  (cytosol)
   Genes: SF0085

4. UDP-N-glucosamine 1-carboxyvinyltransferase (UDPNACETYLGLUCOSAMENOLPYRTRANS-RXN)
   UDP-N-acetyl-α-D-glucosamine + phosphoenolpyruvate -> UDP-N-acetyl-α-D-glucosamine-enolpyruvate + phosphate  (cytosol)
   Genes: SF3229

5. UDP-N-acetylenolpyruvoylglucosamine reductase (UDPNACETYLMURAMATEDEHYDROG-RXN)
   H+ + NADPH + UDP-N-acetyl-α-D-glucosamine-enolpyruvate -> NADP+ + UDP-N-acetyl-α-D-muramate  (cytosol)
   Genes: SF4050

6. L-alanine adding enzyme, UDP-N-acetyl-muramate:alanine ligase (UDP-NACMUR-ALA-LIG-RXN)
   L-alanine + ATP + UDP-N-acetyl-α-D-muramate -> H+ + UDP-N-acetyl-α-D-muramoyl-L-alanine + phosphate + ADP  (cytosol)
   Genes: SF0088